3-methylbutanol biosynthesis (engineered) in an organism or community that the file does not name
Subsystem of BH (cumbof/muODE), a genome-scale metabolic model of an organism or community that the file does not name. It holds 28 reactions and 8 genes.

1. Ethanol:NAD+ oxidoreductase (rxn00543_c0), EC 1.1.1.1
   NAD + Ethanol <=> H+ + NADH + Acetaldehyde  (cytosol)
   Genes: CP136423_1_1031 or CP136423_1_326 or CP136423_1_954

2. (2R,3S)-3-methylmalate:NAD+ oxidoreductase (rxn00735_c0), EC 1.1.1.85
   NAD + D-erythro-3-Methylmalate => CO2 + NADH + 2-Oxobutyrate  (cytosol)
   Genes: CP136423_1_1840

3. Glycerol:NAD+ oxidoreductase (rxn00763_c0), EC 1.1.1.1
   NAD + Glycerol <=> H+ + NADH + D-Glyceraldehyde  (cytosol)
   Genes: CP136423_1_1031 or CP136423_1_1501 or CP136423_1_326 or CP136423_1_954

4. acetyl-CoA:3-methyl-2-oxobutanoate C-acetyltransferase (thioester-hydrolysing, carboxymethyl-forming) (rxn00902_c0), EC 2.3.3.13
   H2O + Acetyl-CoA + 3-Methyl-2-oxobutanoate => H+ + CoA + 2-Isopropylmalate  (cytosol)
   Genes: CP136423_1_2117

5. 2-Isopropylmalate hydro-lyase (rxn02789_c0), EC 4.2.1.33
   2-Isopropylmalate <=> H2O + 2-Isopropylmaleate  (cytosol)
   Genes: CP136423_1_2135 and CP136423_1_2136

6. 3-Isopropylmalate hydro-lyase (rxn02811_c0), EC 4.2.1.33
   3-Isopropylmalate <=> H2O + 2-Isopropylmaleate  (cytosol)
   Genes: CP136423_1_2135 and CP136423_1_2136

7. 3-isopropylmalate dehydratase (rxn12193_c0), EC 4.2.1.33
   2-Isopropylmalate <=> 3-Isopropylmalate  (cytosol)
   Genes: CP136423_1_2135 and CP136423_1_2136

8. 3-Isopropylmalate:NAD+ oxidoreductase (rxn03062_c0), EC 1.1.1.85
   NAD + 3-Isopropylmalate <=> H+ + NADH + 2-isopropyl-3-oxosuccinate  (cytosol)
   Genes: CP136423_1_1840

9. 2-Oxo-4-methyl-3-carboxypentanoate decarboxylation (rxn01208_c0), EC 1.1.1.85
   H+ + 2-isopropyl-3-oxosuccinate => CO2 + 4MOP  (cytosol)

10. 4-Methyl-2-oxopentanoate decarboxylase (rxn13209_c0), EC 4.1.1.72
   H+ + 4MOP => CO2 + 3-Methylbutanal  (cytosol)

11. 3-Methylbutanol:NAD(P) oxidoreductase (rxn03955_c0), EC 1.1.1.1
   NAD + Isoamyl alcohol <=> H+ + NADH + 3-Methylbutanal  (cytosol)
   Genes: CP136423_1_1031 or CP136423_1_326 or CP136423_1_954

12. 3-isopropylmalate dehydrogenase (rxn11245_c0), EC 1.1.1.85
   NAD + 3-Isopropylmalate => CO2 + NADH + 4MOP  (cytosol)
   Genes: CP136423_1_1840

13. Retinol:NAD+ oxidoreductase (rxn01530_c0), EC 1.1.1.1
   NAD + Retinol <=> H+ + NADH + Retinal  (cytosol)
   Genes: CP136423_1_1031 or CP136423_1_326 or CP136423_1_954

14. (R)-Mevalonate:NAD+ oxidoreductase (rxn01608_c0), EC 1.1.1.1
   NADH + Mevaldate => NAD + Mevalonic acid  (cytosol)
   Genes: CP136423_1_1031 or CP136423_1_326 or CP136423_1_954

15. Propane-1,3-diol:NAD+ 1-oxidoreductase (rxn01710_c0), EC 1.1.1.1
   H+ + NADH + Propanal <=> NAD + Optal  (cytosol)
   Genes: CP136423_1_1031 or CP136423_1_326 or CP136423_1_954

16. Phenylethylalcohol:NAD+ oxidoreductase (rxn01902_c0), EC 1.1.1.1
   NAD + 2-phenylethanol <=> H+ + NADH + alpha-Tolualdehyde  (cytosol)
   Genes: CP136423_1_1031 or CP136423_1_326 or CP136423_1_954

17. (3S)-3-Methyl-2-oxopentanoate carboxy-lyase (rxn02748_c0), EC 4.1.1.72
   H+ + 3MOP => CO2 + 2-Methylbutanal  (cytosol)

18. 4-Hydroxyphenylethanol:NAD+ oxidoreductase (rxn02996_c0), EC 1.1.1.1
   NAD + Tyrosol <=> H+ + NADH + 4-Hydroxyphenylacetaldehyde  (cytosol)
   Genes: CP136423_1_1031 or CP136423_1_326 or CP136423_1_954

19. rxn03282 (rxn03282_c0), EC 1.1.1.1
   NAD + 5beta-Cholestane-3alpha,7alpha,26-triol <=> H+ + NADH + 3alpha,7alpha-Dihydroxy-5beta-cholestan-26-al  (cytosol)
   Genes: CP136423_1_1031 or CP136423_1_326 or CP136423_1_954

20. 3,4-Dihydroxyphenylethyleneglycol:NAD+ oxidoreductase (rxn03333_c0), EC 1.1.1.1
   NAD + 3,4-Dihydroxyphenylethyleneglycol <=> H+ + NADH + 3,4-Dihydroxymandelaldehyde  (cytosol)
   Genes: CP136423_1_1031 or CP136423_1_326 or CP136423_1_954

21. 1-hydroxymethylnaphthalene:NAD+ oxidoreductase (rxn04726_c0), EC 1.1.1.1
   NAD + 1-Naphthalenemethanol <=> H+ + NADH + 1-Naphthaldehyde  (cytosol)
   Genes: CP136423_1_1031 or CP136423_1_326 or CP136423_1_954

22. (2-naphthyl)methanol:NAD+ oxidoreductase (rxn04736_c0), EC 1.1.1.1
   NAD + (2-Naphthyl)methanol <=> H+ + NADH + 2-Naphthaldehyde  (cytosol)
   Genes: CP136423_1_1031 or CP136423_1_326 or CP136423_1_954

23. Trichloroethanol:NAD+ oxidoreductase (rxn04908_c0), EC 1.1.1.1
   H+ + NADH + Chloral hydrate => H2O + NAD + Trichloroethanol  (cytosol)
   Genes: CP136423_1_1031 or CP136423_1_326 or CP136423_1_954

24. alcophosphamide:NAD+ oxidoreductase (rxn11809_c0), EC 1.1.1.1
   H+ + NADH + Aldophosphamide <=> NAD + Alcophosphamide  (cytosol)
   Genes: CP136423_1_1031 or CP136423_1_326 or CP136423_1_954

25. 2-phenyl-1,3-propanediol monocarbamate:NAD+ oxidoreductase (rxn11834_c0), EC 1.1.1.1
   NAD + 2-Phenyl-1,3-propanediol monocarbamate <=> H+ + NADH + 3-Carbamoyl-2-phenylpropionaldehyde  (cytosol)
   Genes: CP136423_1_1031 or CP136423_1_326 or CP136423_1_954

26. 4-hydroxy-5-phenyltetrahydro-1,3-oxazin-2-one:NAD+ oxidoreductase (rxn11838_c0), EC 1.1.1.1
   NAD + 4-Hydroxy-5-phenyltetrahydro-1,3-oxazin-2-one <=> H+ + NADH + 5-Phenyl-1,3-oxazinane-2,4-dione  (cytosol)
   Genes: CP136423_1_1031 or CP136423_1_326 or CP136423_1_954

27. trans-3-Chloro-2-propene-1-ol:NAD+ oxidoreductase (rxn14054_c0), EC 1.1.1.1
   NAD + trans-3-Chloro-2-propene-1-ol <=> H+ + NADH + 3-Chloroallyl aldehyde  (cytosol)
   Genes: CP136423_1_1031 or CP136423_1_326 or CP136423_1_954

28. cis-3-Chloro-2-propene-1-ol:NAD+ oxidoreductase (rxn14089_c0), EC 1.1.1.1
   NAD + cis-3-Chloro-2-propene-1-ol <=> H+ + NADH + cis-3-Chloroallyl aldehyde  (cytosol)
   Genes: CP136423_1_1031 or CP136423_1_326 or CP136423_1_954

Genes: CP136423_1_1031, CP136423_1_326, CP136423_1_954, CP136423_1_1840, CP136423_1_1501, CP136423_1_2117, CP136423_1_2135, CP136423_1_2136